One subsystem of Genome-scale metabolic model for hepatocytes, iHepatocytes2322 (SysBioChalmers/EnzymeConstrained_humanModels), a genome-scale metabolic model of Homo sapiens: 31 reactions and 19 genes.

1. HMR_7185, EC 2.4.1.198
   PI pool_C11H17O13PR2 + UDP-N-acetylglucosamine_C17H27N3O17P2 => N-acetyl-D-glucosaminylphosphatidylinositol_C19H30NO18PR2 + UDP_C9H14N2O12P2  (endoplasmic reticulum)
   Genes: (PIGQ) or (PIGC) or (PYURF) or (PIGA) or (PIGP)

2. HMR_7186, EC 3.5.1.89
   H2O_H2O + N-acetyl-D-glucosaminylphosphatidylinositol_C19H30NO18PR2 => 6-(alpha-D-glucosaminyl)-1-phosphatidyl-1D-myo-inositol_C17H28NO17PR2 + acetate_C2H4O2  (endoplasmic reticulum)
   Genes: PIGL

3. HMR_7187, EC 2.3.-.-
   6-(alpha-D-glucosaminyl)-1-phosphatidyl-1D-myo-inositol_C17H28NO17PR2 + palmitoyl-CoA_C37H66N7O17P3S => CoA_C21H36N7O16P3S + glucosaminyl-acylphosphatidylinositol_C33H58NO18PR3  (endoplasmic reticulum)
   Genes: ENSG00000184886

4. HMR_8383, EC 2.4.1.-
   dolichyl-phosphate-D-mannose_C26H47O9P(C5H8)n + glucosaminyl-acylphosphatidylinositol_C33H58NO18PR3 => dolichyl-phosphate_C20H37O4P(C5H8)n + mgacpail heparan sulfate_C39H68NO23PR3  (endoplasmic reticulum)
   Genes: PIGX

5. HMR_8384, EC 2.4.1.-
   dolichyl-phosphate-D-mannose_C26H47O9P(C5H8)n + mgacpail heparan sulfate_C39H68NO23PR3 => dolichyl-phosphate_C20H37O4P(C5H8)n + m2gacpail heparan sulfate_C45H78NO28PR3  (endoplasmic reticulum)
   Genes: PIGV

6. HMR_8385, EC 2.4.1.-
   dolichyl-phosphate-D-mannose_C26H47O9P(C5H8)n + m2gacpail heparan sulfate_C45H78NO28PR3 => dolichyl-phosphate_C20H37O4P(C5H8)n + m3gacpail heparan sulfate_C51H88NO31PR3  (endoplasmic reticulum)
   Genes: PIGB

7. HMR_8393
   m3gacpail heparan sulfate_C51H88NO31PR3 + PE-LD pool_C7H12NO8PR2 => 1,2-diacylglycerol-LD-PE pool_C5H6O5R2 + em3gacpail heparan sulfate_C53H94N2O36P2R3  (endoplasmic reticulum)
   Genes: (PIGF) or (PIGG)

8. HMR 8395
   em3gacpail heparan sulfate_C53H94N2O36P2R3 + PE-LD pool_C7H12NO8PR2 => 1,2-diacylglycerol-LD-PE pool_C5H6O5R2 + emem2gacpail heparan sulfate_C55H100N3O39P3R3  (endoplasmic reticulum)
   Genes: (PIGF) or (PIGG)

9. HMR 8399, EC 2.7.-.-
   emem2gacpail heparan sulfate_C55H100N3O39P3R3 + PE-LD pool_C7H12NO8PR2 => 1,2-diacylglycerol-LD-PE pool_C5H6O5R2 + gpi heparan sulfate_C57H106N4O42P4R3  (endoplasmic reticulum)
   Genes: PIGN

10. HMR_8404
   glycophosphatidylinositol-(GPI)-anchored-protein-precursor_XY + gpi heparan sulfate_C57H106N4O42P4R3 => gpi_prot heparan sulfate_C57H106N4O42P4R3X + gpi sig Y  (endoplasmic reticulum)
   Genes: (PIGS) or (PIGU) or (GPAA1)

11. HMR_8405, EC 3.1.-.-
   gpi_prot heparan sulfate_C57H106N4O42P4R3X + H2O_H2O => dgpi_prot heparan sulfate_C41H76N4O41P4R3X + palmitate_C16H32O2  (endoplasmic reticulum)

12. HMR 8397, EC 2.7.-.-
   em3gacpail heparan sulfate_C53H94N2O36P2R3 + PE-LD pool_C7H12NO8PR2 => 1,2-diacylglycerol-LD-PE pool_C5H6O5R2 + em2emgacpail heparan sulfate_C55H100N3O39P3R3  (endoplasmic reticulum)
   Genes: PIGN

13. HMR_8390, EC 2.4.1.-
   dolichyl-phosphate-D-mannose_C26H47O9P(C5H8)n + em2emgacpail heparan sulfate_C55H100N3O39P3R3 => dolichyl-phosphate_C20H37O4P(C5H8)n + mem2emgacpail heparan sulfate_C61H110N3O44P3R3  (endoplasmic reticulum)
   Genes: PIGZ

14. HMR_8407
   glycophosphatidylinositol-(GPI)-anchored-protein-precursor_XY + mem2emgacpail heparan sulfate_C61H110N3O44P3R3 => gpi sig Y + mem2emgacpail_prot heparan sulfate_C61H110N3O44P3R3X  (endoplasmic reticulum)
   Genes: (PIGS) or (PIGU) or (GPAA1)

15. HMR_8398
   em2emgacpail heparan sulfate_C55H100N3O39P3R3 + PE-LD pool_C7H12NO8PR2 => 1,2-diacylglycerol-LD-PE pool_C5H6O5R2 + gpi heparan sulfate_C57H106N4O42P4R3  (endoplasmic reticulum)
   Genes: (PIGF) or (PIGG)

16. HMR_8402
   em2emgacpail heparan sulfate_C55H100N3O39P3R3 + glycophosphatidylinositol-(GPI)-anchored-protein-precursor_XY => em2emgacpail_prot heparan sulfate_C55H100N3O39P3R3X + gpi sig Y  (endoplasmic reticulum)
   Genes: (PIGS) or (PIGU) or (GPAA1)

17. HMR_8403, EC 3.1.-.-
   em2emgacpail_prot heparan sulfate_C55H100N3O39P3R3X + H2O_H2O => dem2emgacpail_prot heparan sulfate_C39H70N3O38P3R3X + palmitate_C16H32O2  (endoplasmic reticulum)

18. HMR_8394, EC 2.7.-.-
   m3gacpail heparan sulfate_C51H88NO31PR3 + PE-LD pool_C7H12NO8PR2 => 1,2-diacylglycerol-LD-PE pool_C5H6O5R2 + m2emgacpail heparan sulfate_C53H94N2O36P2R3  (endoplasmic reticulum)
   Genes: PIGN

19. HMR_8389, EC 2.4.1.-
   dolichyl-phosphate-D-mannose_C26H47O9P(C5H8)n + m2emgacpail heparan sulfate_C53H94N2O36P2R3 => dolichyl-phosphate_C20H37O4P(C5H8)n + m3emgacpail heparan sulfate_C59H104N2O41P2R3  (endoplasmic reticulum)
   Genes: PIGZ

20. HMR_8401
   m3emgacpail heparan sulfate_C59H104N2O41P2R3 + PE-LD pool_C7H12NO8PR2 => 1,2-diacylglycerol-LD-PE pool_C5H6O5R2 + mem2emgacpail heparan sulfate_C61H110N3O44P3R3  (endoplasmic reticulum)
   Genes: (PIGF) or (PIGG)

21. HMR_8396
   m2emgacpail heparan sulfate_C53H94N2O36P2R3 + PE-LD pool_C7H12NO8PR2 => 1,2-diacylglycerol-LD-PE pool_C5H6O5R2 + em2emgacpail heparan sulfate_C55H100N3O39P3R3  (endoplasmic reticulum)
   Genes: (PIGF) or (PIGG)

22. HMR_8406
   glycophosphatidylinositol-(GPI)-anchored-protein-precursor_XY + m3gacpail heparan sulfate_C51H88NO31PR3 => gpi sig Y + m3gacpail_prot heparan sulfate  (endoplasmic reticulum)
   Genes: (PIGS) or (PIGU) or (GPAA1)

23. HMR_8392, EC 2.7.-.-
   m2gacpail heparan sulfate_C45H78NO28PR3 + PE-LD pool_C7H12NO8PR2 => 1,2-diacylglycerol-LD-PE pool_C5H6O5R2 + memgacpail heparan sulfate_C47H84N2O31P2R3  (endoplasmic reticulum)
   Genes: PIGN

24. HMR_8388, EC 2.4.1.-
   dolichyl-phosphate-D-mannose_C26H47O9P(C5H8)n + memgacpail heparan sulfate_C47H84N2O31P2R3 => dolichyl-phosphate_C20H37O4P(C5H8)n + m2emgacpail heparan sulfate_C53H94N2O36P2R3  (endoplasmic reticulum)
   Genes: PIGB

25. HMR_8391, EC 2.7.-.-
   mgacpail heparan sulfate_C39H68NO23PR3 + PE-LD pool_C7H12NO8PR2 => 1,2-diacylglycerol-LD-PE pool_C5H6O5R2 + emgacpail heparan sulfate_C41H74N2O26P2R3  (endoplasmic reticulum)
   Genes: PIGN

26. HMR_8387, EC 2.4.1.-
   dolichyl-phosphate-D-mannose_C26H47O9P(C5H8)n + emgacpail heparan sulfate_C41H74N2O26P2R3 => dolichyl-phosphate_C20H37O4P(C5H8)n + memgacpail heparan sulfate_C47H84N2O31P2R3  (endoplasmic reticulum)
   Genes: PIGV

27. HMR_7188, EC 3.1.4.50
   6-(alpha-D-glucosaminyl)-1-phosphatidyl-1D-myo-inositol_C17H28NO17PR2 + H2O_H2O => 6-(alpha-D-glucosaminyl)-1D-myo-inositol_C12H23NO10 + phosphatidate-LD-TAG pool_C5H7O8PR2  (endoplasmic reticulum)
   Genes: GPLD1

28. HMR_8378, EC 2.4.1.109
   dolichyl-phosphate_C20H37O4P(C5H8)n + O-D-mannosylprotein_C10H16N2O8R2 <=> [protein]-L-serine_C3H5NO2 + dolichyl-phosphate-D-mannose_C26H47O9P(C5H8)n  (cytosol)
   Genes: POMT1

29. HMR_8379, EC 2.4.1.198
   PI pool_C11H17O13PR2 + UDP-N-acetylglucosamine_C17H27N3O17P2 => N-acetyl-D-glucosaminylphosphatidylinositol_C19H30NO18PR2 + UDP_C9H14N2O12P2  (cytosol)
   Genes: (PIGQ) or (PIGC) or (PYURF) or (PIGA) or (PIGP)

30. HMR_8380, EC 3.5.1.89
   H2O_H2O + N-acetyl-D-glucosaminylphosphatidylinositol_C19H30NO18PR2 => 6-(alpha-D-glucosaminyl)-1-phosphatidyl-1D-myo-inositol_C17H28NO17PR2 + acetate_C2H4O2  (cytosol)
   Genes: PIGL

31. HMR_8381, EC 2.3.-.-
   6-(alpha-D-glucosaminyl)-1-phosphatidyl-1D-myo-inositol_C17H28NO17PR2 + palmitoyl-CoA_C37H66N7O17P3S => CoA_C21H36N7O16P3S + glucosaminyl-acylphosphatidylinositol_C33H58NO18PR3  (cytosol)
   Genes: ENSG00000184886

Genes: PIGQ, PIGC, PYURF, PIGA, PIGP, PIGL, ENSG00000184886, GPLD1, POMT1, PIGX, PIGV, PIGB, PIGZ, PIGN, PIGF, PIGG, PIGS, PIGU, GPAA1

Subsystem: Glycosylphosphatidylinositol (GPI)-anchor biosynthesis